Path2Models BMID000000141806: D-Glutamine and D-glutamate metabolism
Organism: Parachlamydia acanthamoebae (strain UV7)
6 reactions and 6 genes.
The model assigns no subsystems; reactions are grouped by the KEGG pathway of their KEGG reaction, so a group may be only a fragment of its pathway. Arrows are two-way because the pipeline did not curate directions.

- H(+) + ADP + phosphate + UDP-N-acetylmuramoyl-L-alanyl-D-glutamate(4-) <=> UDP-N-acetylmuramoyl-L-alaninate(3-) + ATP + D-glutamate in the intracellular. UDP-N-acetylmuramoyl-L-alanine:D-glutamate ligase(ADP-forming) (EC 6.3.2.9), encoded by PUV_08850. KEGG R02783.
- L-glutamate <=> D-glutamate in the intracellular. glutamate racemase (EC 5.1.1.3), encoded by PUV_01120. KEGG R00260.
- H(+) + UDP-N-acetylmuramoyl-L-alaninate(3-) + ADP + phosphate <=> ATP + L-alanine zwitterion + UDP-N-acetyl-alpha-D-muramate in the intracellular. UDP-N-acetylmuramate:L-alanine ligase (ADP-forming) (EC 6.3.2.8), encoded by PUV_13350. KEGG R03193.
- H2O + L-glutamine zwitterion <=> NH4(+) + L-glutamate in the intracellular. L-Glutamine amidohydrolase (EC 1.4.1.13, 1.4.7.1, 3.5.1.2, 3.5.1.38, 4.3.3.6, 6.3.5.4, 6.3.5.5), encoded by PUV_13460. KEGG R00256.
- H2O + NAD(+) + L-glutamate <=> H(+) + NADH(2-) + NH4(+) + 2-oxoglutarate in the intracellular. L-glutamate:NAD+ oxidoreductase (deaminating) (EC 1.4.1.2, 1.4.1.3, 1.4.1.4), encoded by PUV_06050 or PUV_01180. KEGG R00243.
- H2O + NADP(+) + L-glutamate <=> H(+) + NH4(+) + 2-oxoglutarate + NADPH in the intracellular. L-Glutamate:NADP+ oxidoreductase (deaminating) (EC 1.4.1.13, 1.4.1.2, 1.4.1.3, 1.4.1.4), encoded by PUV_01180 or PUV_06050. KEGG R00248.

Genes: PUV_06050, PUV_01180, PUV_13350, PUV_08850, PUV_01120, PUV_13460